One subsystem of Gut microbiome atlas model msp_0977, a genome-scale metabolic model of Flavonifractor sp. 2789STDY5834895 & sp. 2789STDY5834937 /  [Clostridium] sp. 2789STDY5608878 (metagenomic species pangenome msp_0977): 5 reactions.
The model file names no subsystems; reactions are grouped by the subsystem or pathway that their identifiers have in BiGG, VMH, KEGG or MetaCyc, so a group may be only a fragment of its pathway.

1. sn-Glycerol-3-phosphate:NAD+ 2-oxidoreductase, EC 1.1.1.8, 1.1.1.94, 1.1.1.261
   NADH + H+ + Glycerone-phosphate -> NAD + Glycerol-3-phosphate  (cytosol)

2. CDPdiacylglycerol:sn-glycerol-3-phosphate 3-phosphatidyltransferase, EC 2.7.8.5
   Glycerol-3-phosphate + CDP-diacylglycerol -> CMP + Phosphatidylglycerophosphate  (cytosol)

3. sn-Glycerol-3-phosphate:NADP+ 2-oxidoreductase, EC 1.1.1.261, 1.1.1.94
   NADPH + H+ + Glycerone-phosphate -> NADP + Glycerol-3-phosphate  (cytosol)

4. CTP:phosphatidate cytidyltransferase, EC 2.7.7.41
   CTP + 1,2-diacyl-sn-glycerol 3-phosphate <-> PPi + CDP-diacylglycerol  (cytosol)

5. cardiolipin synthase, EC 2.7.8.-
   2 Phosphatidylglycerol <-> Glycerol + Cardiolipin  (cytosol)

Subsystem: Glycerophospholipid metabolism